Metabolic pathways - Escherichia coli O55:H7 CB9615 (EPEC) (part 4 of 10)
KEGG pathway eok01100
Organism: Escherichia coli O55:H7 CB9615 (EPEC) (Prokaryotes > Bacteria > Enterobacteria > Escherichia)
Genes are placed on KEGG's reference pathway by orthology. The organism may not use every step.

[UDP-MurNAc biosynthesis, Fru-6P => UDP-MurNAc (module M00995, complete in this genome)]
Step 2: D-Glucosamine 6-phosphate <=> alpha-D-Glucosamine 1-phosphate. alpha-D-Glucosamine 1-phosphate <=> D-Glucosamine 6-phosphate (R02060, EC 5.4.2.10). Catalysed by phosphoglucosamine mutase: glmM (G2583_3901).
Step 3: alpha-D-Glucosamine 1-phosphate <=> N-Acetyl-alpha-D-glucosamine 1-phosphate. Acetyl-CoA + alpha-D-Glucosamine 1-phosphate <=> CoA + N-Acetyl-alpha-D-glucosamine 1-phosphate (R05332, EC 2.3.1.157). Catalysed by bifunctional UDP-N-acetylglucosamine pyrophosphorylase / glucosamine-1-phosphate N-acetyltransferase: glmU (G2583_4526).
Step 4: N-Acetyl-alpha-D-glucosamine 1-phosphate <=> UDP-N-acetyl-alpha-D-glucosamine. UTP + N-Acetyl-alpha-D-glucosamine 1-phosphate <=> Diphosphate + UDP-N-acetyl-alpha-D-glucosamine (R00416, EC 2.7.7.23). Catalysed by bifunctional UDP-N-acetylglucosamine pyrophosphorylase / glucosamine-1-phosphate N-acetyltransferase: glmU.
Step 5: UDP-N-acetyl-alpha-D-glucosamine <=> UDP-N-acetyl-3-(1-carboxyvinyl)-D-glucosamine. Phosphoenolpyruvate + UDP-N-acetyl-alpha-D-glucosamine <=> UDP-N-acetyl-3-(1-carboxyvinyl)-D-glucosamine + Orthophosphate (R00660, EC 2.5.1.7). Catalysed by UDP-N-acetylglucosamine 1-carboxyvinyltransferase: murA (G2583_3914).
Step 6: UDP-N-acetyl-3-(1-carboxyvinyl)-D-glucosamine <=> UDP-N-acetylmuramate. UDP-N-acetylmuramate + NAD+ <=> UDP-N-acetyl-3-(1-carboxyvinyl)-D-glucosamine + NADH + H+ (R03191, EC 1.3.1.98). Catalysed by UDP-N-acetylmuramate dehydrogenase: murB (G2583_4787). Alternatively: UDP-N-acetylmuramate + NADP+ <=> UDP-N-acetyl-3-(1-carboxyvinyl)-D-glucosamine + NADPH + H+ (R03192, EC 1.3.1.98). Catalysed by UDP-N-acetylmuramate dehydrogenase: murB.

[Tryptophan biosynthesis, chorismate => tryptophan (module M00023, complete in this genome)]
Step 1: Chorismate <=> Anthranilate. Chorismate + Ammonia <=> Anthranilate + Pyruvate + H2O (R00985, EC 4.1.3.27). Catalysed by anthranilate synthase component I: trpE (G2583_1603); anthranilate synthase/phosphoribosyltransferase: trpD (G2583_1602). Alternatively: Chorismate + L-Glutamine <=> Anthranilate + Pyruvate + L-Glutamate (R00986, EC 4.1.3.27). Catalysed by anthranilate synthase component I: trpE; anthranilate synthase/phosphoribosyltransferase: trpD.
Step 2: Anthranilate <=> N-(5-Phospho-D-ribosyl)anthranilate. N-(5-Phospho-D-ribosyl)anthranilate + Diphosphate <=> Anthranilate + 5-Phospho-alpha-D-ribose 1-diphosphate (R01073, EC 2.4.2.18). Catalysed by anthranilate synthase/phosphoribosyltransferase: trpD.
Step 3: N-(5-Phospho-D-ribosyl)anthranilate <=> 1-(2-Carboxyphenylamino)-1-deoxy-D-ribulose 5-phosphate (R03509, EC 5.3.1.24). Catalysed by indole-3-glycerol phosphate synthase / phosphoribosylanthranilate isomerase: trpC (G2583_1601).
Step 4: 1-(2-Carboxyphenylamino)-1-deoxy-D-ribulose 5-phosphate <=> Indoleglycerol phosphate. 1-(2-Carboxyphenylamino)-1-deoxy-D-ribulose 5-phosphate <=> Indoleglycerol phosphate + CO2 + H2O (R03508, EC 4.1.1.48). Catalysed by indole-3-glycerol phosphate synthase / phosphoribosylanthranilate isomerase: trpC.
Step 5: Indoleglycerol phosphate <=> L-Tryptophan. L-Serine + Indoleglycerol phosphate <=> L-Tryptophan + D-Glyceraldehyde 3-phosphate + H2O (R02722, EC 4.2.1.20). Catalysed by tryptophan synthase alpha chain: trpA (G2583_1599); tryptophan synthase beta chain: trpB (G2583_1600).

[De novo pyrimidine biosynthesis, glutamine (+ PRPP) => UMP (module M00051, complete in this genome)]
Step 1: L-Glutamine <=> Carbamoyl phosphate. 2 ATP + L-Glutamine + HCO3- + H2O <=> 2 ADP + Orthophosphate + L-Glutamate + Carbamoyl phosphate (R00575, EC 6.3.5.5). Catalysed by carbamoyl-phosphate synthase large subunit: carB (G2583_0034); carbamoyl-phosphate synthase small subunit: carA (G2583_0033).
Step 2: Carbamoyl phosphate <=> N-Carbamoyl-L-aspartate. Carbamoyl phosphate + L-Aspartate <=> Orthophosphate + N-Carbamoyl-L-aspartate (R01397, EC 2.1.3.2). Catalysed by aspartate carbamoyltransferase catalytic subunit: pyrB (G2583_5075); aspartate carbamoyltransferase regulatory subunit: pyrI (G2583_5074).
Step 3: N-Carbamoyl-L-aspartate <=> (S)-Dihydroorotate. (S)-Dihydroorotate + H2O <=> N-Carbamoyl-L-aspartate (R01993, EC 3.5.2.3). Catalysed by dihydroorotase: pyrC (G2583_1321).
Step 4: (S)-Dihydroorotate <=> Orotate. (S)-Dihydroorotate + Quinone <=> Orotate + Hydroquinone (R01868, EC 1.3.5.2). Catalysed by dihydroorotate dehydrogenase: pyrD (G2583_1180).
Step 5: Orotate + 5-Phospho-alpha-D-ribose 1-diphosphate <=> Orotidine 5'-phosphate. Orotidine 5'-phosphate + Diphosphate <=> Orotate + 5-Phospho-alpha-D-ribose 1-diphosphate (R01870, EC 2.4.2.10). Catalysed by orotate phosphoribosyltransferase: pyrE (G2583_4378).
Step 6: Orotidine 5'-phosphate <=> UMP. Orotidine 5'-phosphate <=> UMP + CO2 (R00965, EC 4.1.1.23). Catalysed by orotidine-5'-phosphate decarboxylase: pyrF (G2583_1622).

[Glyoxylate cycle (module M00012, complete in this genome)]
Step 1: Acetyl-CoA + Oxaloacetate <=> Citrate. Reaction R00351 (gltA, prpC), as in step 1 of module M00009.
Step 2: Citrate <=> cis-Aconitate. Reaction R01325 (acnB, acnA), as in step 2 of module M00009.
Step 3: cis-Aconitate <=> Isocitrate. Reaction R01900 (acnB, acnA), as in step 2 of module M00009.
Step 4: Isocitrate <=> Glyoxylate. Isocitrate <=> Succinate + Glyoxylate (R00479, EC 4.1.3.1). Catalysed by isocitrate/methylisocitrate lyase: aceA.
Step 5: Acetyl-CoA + Glyoxylate <=> (S)-Malate. (S)-Malate + CoA <=> Acetyl-CoA + H2O + Glyoxylate (R00472, EC 2.3.3.9). Catalysed by malate synthase: glcB (G2583_3694), aceB (G2583_4831).
Step 6: (S)-Malate <=> Oxaloacetate. Reaction R00342 (mdh), as in step 10 of module M00009.

[Und-P-alpha-L-Ara4N biosynthesis, UDP-Glc => UDP-L-Ara4FN => Und-P-alpha-L-Ara4N (module M00761, complete in this genome)]
Step 1: UDP-glucose <=> UDP-glucuronate. UDP-glucose + H2O + 2 NAD+ <=> UDP-glucuronate + 2 NADH + 2 H+ (R00286, EC 1.1.1.22). Catalysed by UDPglucose 6-dehydrogenase: ugd (G2583_2549).
Step 2: UDP-glucuronate <=> UDP-L-Ara4O. UDP-glucuronate + NAD+ <=> UDP-L-Ara4O + CO2 + NADH + H+ (R07658, EC 1.1.1.305). Catalysed by UDP-4-amino-4-deoxy-L-arabinose formyltransferase / UDP-glucuronic acid dehydrogenase (UDP-4-keto-hexauronic acid decarboxylating): arnA (G2583_2795).
Step 3: UDP-L-Ara4O <=> UDP-L-Ara4N. UDP-L-Ara4O + L-Glutamate <=> UDP-L-Ara4N + 2-Oxoglutarate (R07659, EC 2.6.1.87). Catalysed by UDP-4-amino-4-deoxy-L-arabinose-oxoglutarate aminotransferase: arnB (G2583_2793).
Step 4: UDP-L-Ara4N <=> UDP-L-Ara4FN. 10-Formyltetrahydrofolate + UDP-L-Ara4N <=> Tetrahydrofolate + UDP-L-Ara4FN (R07660, EC 2.1.2.13). Catalysed by UDP-4-amino-4-deoxy-L-arabinose formyltransferase / UDP-glucuronic acid dehydrogenase (UDP-4-keto-hexauronic acid decarboxylating): arnA.
Step 5: UDP-L-Ara4FN <=> Undecaprenyl phosphate alpha-L-Ara4FN. UDP-L-Ara4FN + di-trans,poly-cis-Undecaprenyl phosphate <=> Undecaprenyl phosphate alpha-L-Ara4FN + UDP (R07661, EC 2.4.2.53). Catalysed by undecaprenyl-phosphate 4-deoxy-4-formamido-L-arabinose transferase: arnC (G2583_2794).
Step 6: Undecaprenyl phosphate alpha-L-Ara4FN <=> Undecaprenyl phosphate alpha-L-Ara4N. Undecaprenyl phosphate alpha-L-Ara4FN + H2O <=> Undecaprenyl phosphate alpha-L-Ara4N + Formate (R07662, EC 3.5.1.-). Catalysed by undecaprenyl phosphate-alpha-L-ara4FN deformylase: yfbH (G2583_2796).

[Pyrimidine deoxyribonucleotide biosynthesis, UDP => dTTP (module M00938, complete in this genome)]
Step 1: UDP <=> dUDP. Reaction R02018 (nrdA, nrdE, nrdB, nrdF), as in step 7 of module M00053.
Step 2: dUDP <=> dUTP. Reaction R02331 (ndk), as in step 8 of module M00053.
Step 3: dUTP <=> dUMP. dUTP + H2O <=> dUMP + Diphosphate (R02100, EC 3.6.1.23). Catalysed by dUTP diphosphatase: dut (G2583_4376).
Step 4: dUMP <=> dTMP. dUMP + 5,10-Methylenetetrahydrofolate <=> Dihydrofolate + dTMP (R02101, EC 2.1.1.45). Catalysed by thymidylate synthase: thyA (G2583_3481).
Step 5: dTMP <=> dTDP. ATP + dTMP <=> ADP + dTDP (R02094, EC 2.7.4.9). Catalysed by dTMP kinase: tmk (G2583_1358).
Step 6: dTDP <=> dTTP. ATP + dTDP <=> ADP + dTTP (R02093, EC 2.7.4.6). Catalysed by nucleoside-diphosphate kinase: ndk.

[Adenine ribonucleotide degradation, AMP => Urate (module M00958, complete in this genome)]
Step 1: AMP <=> IMP. Reaction R00181. No gene is listed for this step.
Step 2: IMP <=> Inosine. IMP + H2O <=> Inosine + Orthophosphate (R01126, EC 3.1.3.5, 3.1.3.-). Catalysed by 5'-nucleotidase: nagD (G2583_0836); 5'/3'-nucleotidase: surE (G2583_3392); 5'-nucleotidase / UDP-sugar diphosphatase: ushA (G2583_0592); GMP/IMP 5'-nucleotidase: yrfG (G2583_4095).
Step 3: From the substrate of step 1: AMP <=> Adenosine. AMP + H2O <=> Adenosine + Orthophosphate (R00183, EC 3.1.3.5). Catalysed by 5'-nucleotidase: nagD; 5'/3'-nucleotidase: surE; 5'-nucleotidase / UDP-sugar diphosphatase: ushA.
Step 4: Adenosine <=> Inosine. Adenosine + H2O <=> Inosine + Ammonia (R01560, EC 3.5.4.4). Catalysed by adenosine deaminase: add (G2583_2017); purine-nucleoside/S-methyl-5'-thioadenosine phosphorylase / adenosine deaminase: yfiH (G2583_3176).
Step 5: Inosine <=> Hypoxanthine. Inosine + Orthophosphate <=> Hypoxanthine + alpha-D-Ribose 1-phosphate (R01863, EC 2.4.2.1). Catalysed by purine-nucleoside phosphorylase: deoD (G2583_5244); purine-nucleoside/S-methyl-5'-thioadenosine phosphorylase / adenosine deaminase: yfiH; purine/pyrimidine-nucleoside phosphorylase: yaiE (G2583_0499).
Step 6: Hypoxanthine <=> Xanthine. Hypoxanthine + NAD+ + H2O <=> Xanthine + NADH + H+ (R01768, EC 1.17.1.4). Catalysed by xanthine dehydrogenase molybdenum-binding subunit: xdhA (G2583_3520); xanthine dehydrogenase YagR molybdenum-binding subunit: yagR (G2583_0376); xanthine dehydrogenase YagS FAD-binding subunit: yagS (G2583_0377); xanthine dehydrogenase FAD-binding subunit: xdhB (G2583_3521); xanthine dehydrogenase iron-sulfur-binding subunit: xdhC (G2583_3522); xanthine dehydrogenase YagT iron-sulfur-binding subunit: yagT (G2583_0378).
Step 7: Xanthine <=> Urate. Xanthine + NAD+ + H2O <=> Urate + NADH + H+ (R02103, EC 1.17.1.4). Catalysed by xanthine dehydrogenase molybdenum-binding subunit: xdhA; xanthine dehydrogenase YagR molybdenum-binding subunit: yagR; xanthine dehydrogenase YagS FAD-binding subunit: yagS; xanthine dehydrogenase FAD-binding subunit: xdhB; xanthine dehydrogenase iron-sulfur-binding subunit: xdhC; xanthine dehydrogenase YagT iron-sulfur-binding subunit: yagT.

[Ornithine biosynthesis, glutamate => ornithine (module M00028, complete in this genome)]
Step 1: L-Glutamate <=> N-Acetyl-L-glutamate. Acetyl-CoA + L-Glutamate <=> CoA + N-Acetyl-L-glutamate (R00259, EC 2.3.1.1). Catalysed by amino-acid N-acetyltransferase: argA (G2583_3472).
Step 2: N-Acetyl-L-glutamate <=> N-Acetyl-L-glutamate 5-phosphate. ATP + N-Acetyl-L-glutamate <=> ADP + N-Acetyl-L-glutamate 5-phosphate (R02649, EC 2.7.2.8). Catalysed by acetylglutamate kinase: argB (G2583_4771).
Step 3: N-Acetyl-L-glutamate 5-phosphate <=> N-Acetyl-L-glutamate 5-semialdehyde. N-Acetyl-L-glutamate 5-semialdehyde + Orthophosphate + NADP+ <=> N-Acetyl-L-glutamate 5-phosphate + NADPH + H+ (R03443, EC 1.2.1.38). Catalysed by N-acetyl-gamma-glutamyl-phosphate reductase: argC (G2583_4770).
Step 4: N-Acetyl-L-glutamate 5-semialdehyde <=> N-Acetylornithine. N-Acetylornithine + 2-Oxoglutarate <=> N-Acetyl-L-glutamate 5-semialdehyde + L-Glutamate (R02283, EC 2.6.1.11). Catalysed by acetylornithine/N-succinyldiaminopimelate aminotransferase: argD.
Step 5: N-Acetylornithine <=> L-Ornithine. N-Acetylornithine + H2O <=> Acetate + L-Ornithine (R00669, EC 3.5.1.16). Catalysed by acetylornithine deacetylase: argE (G2583_4769).

[Guanine ribonucleotide biosynthesis, IMP => GDP,GTP (module M00050, complete in this genome)]
Step 1: IMP <=> Xanthosine 5'-phosphate. IMP + NAD+ + H2O <=> Xanthosine 5'-phosphate + NADH + H+ (R01130, EC 1.1.1.205). Catalysed by IMP dehydrogenase: guaB (G2583_3032).
Step 2: Xanthosine 5'-phosphate <=> GMP. ATP + Xanthosine 5'-phosphate + Ammonia <=> AMP + Diphosphate + GMP (R01230, EC 6.3.5.2). Catalysed by GMP synthase (glutamine-hydrolysing): guaA (G2583_3031). Alternatively: ATP + Xanthosine 5'-phosphate + L-Glutamine + H2O <=> AMP + Diphosphate + GMP + L-Glutamate (R01231, EC 6.3.5.2). Catalysed by GMP synthase (glutamine-hydrolysing): guaA.
Step 3: GMP <=> GDP. ATP + GMP <=> ADP + GDP (R00332, EC 2.7.4.8). Catalysed by guanylate kinase: gmk (G2583_4384).
Step 4: GDP <=> GTP. ATP + GDP <=> ADP + GTP (R00330, EC 2.7.4.6). Catalysed by nucleoside-diphosphate kinase: ndk.

[Pyrimidine ribonucleotide biosynthesis, UMP => UDP/UTP,CDP/CTP (module M00052, complete in this genome)]
Step 1: UMP <=> UDP. ATP + UMP <=> ADP + UDP (R00158, EC 2.7.4.22). Catalysed by uridylate kinase: pyrH (G2583_0174).
Step 2: UDP <=> UTP. ATP + UDP <=> ADP + UTP (R00156, EC 2.7.4.6). Catalysed by nucleoside-diphosphate kinase: ndk.
Step 3: UTP <=> CTP. ATP + UTP + Ammonia <=> ADP + Orthophosphate + CTP (R00571, EC 6.3.4.2). Catalysed by CTP synthase: pyrG (G2583_3432). Alternatively: ATP + UTP + L-Glutamine + H2O <=> ADP + Orthophosphate + CTP + L-Glutamate (R00573, EC 6.3.4.2). Catalysed by CTP synthase: pyrG.
Step 4: CTP <=> CDP. ATP + CDP <=> ADP + CTP (R00570, EC 2.7.4.6). Catalysed by nucleoside-diphosphate kinase: ndk.

[GABA biosynthesis, prokaryotes, putrescine => GABA (module M00136, complete in this genome)]
Step 1: Putrescine <=> gamma-L-Glutamylputrescine. ATP + L-Glutamate + Putrescine <=> ADP + Orthophosphate + gamma-L-Glutamylputrescine (R07414, EC 6.3.1.11). Catalysed by gamma-glutamylputrescine synthase: puuA (G2583_1644).
Step 2: gamma-L-Glutamylputrescine <=> gamma-Glutamyl-gamma-aminobutyraldehyde. gamma-L-Glutamylputrescine + H2O + Oxygen <=> gamma-Glutamyl-gamma-aminobutyraldehyde + Ammonia + Hydrogen peroxide (R07415, EC 1.4.3.-). Catalysed by gamma-glutamylputrescine oxidase: puuB (G2583_1648).
Step 3: gamma-Glutamyl-gamma-aminobutyraldehyde <=> 4-(L-gamma-Glutamylamino)butanoate. gamma-Glutamyl-gamma-aminobutyraldehyde + NAD+ + H2O <=> 4-(L-gamma-Glutamylamino)butanoate + NADH + H+ (R07417, EC 1.2.1.99). Catalysed by 4-(gamma-glutamylamino)butanal dehydrogenase: puuC (G2583_1647). Alternatively: gamma-Glutamyl-gamma-aminobutyraldehyde + NADP+ + H2O <=> 4-(L-gamma-Glutamylamino)butanoate + NADPH + H+ (R07418, EC 1.2.1.99). Catalysed by 4-(gamma-glutamylamino)butanal dehydrogenase: puuC.
Step 4: 4-(L-gamma-Glutamylamino)butanoate <=> 4-Aminobutanoate. 4-(L-gamma-Glutamylamino)butanoate + H2O <=> 4-Aminobutanoate + L-Glutamate (R07419, EC 3.5.1.94). Catalysed by gamma-glutamyl-gamma-aminobutyrate hydrolase: puuD (G2583_1645).

[Glucuronate degradation, glucuronate => pyruvate + glyceraldehyde-3P (module M00061, complete in this genome)]
Step 1: D-Glucuronate <=> D-Fructuronate (R01482, EC 5.3.1.12). Catalysed by glucuronate isomerase: uxaC (G2583_3816).
Step 2: D-Fructuronate <=> D-Mannonate. D-Mannonate + NAD+ <=> D-Fructuronate + NADH + H+ (R02454, EC 1.1.1.57). Catalysed by fructuronate reductase: ydfI (G2583_1909), uxuB (G2583_5124).
Step 3: D-Mannonate <=> 2-Dehydro-3-deoxy-D-gluconate. D-Mannonate <=> 2-Dehydro-3-deoxy-D-gluconate + H2O (R05606, EC 4.2.1.8). Catalysed by mannonate dehydratase: uxuA (G2583_5123); mannonate dehydratase: rspA (G2583_1975).
Step 4: 2-Dehydro-3-deoxy-D-gluconate <=> 2-Dehydro-3-deoxy-6-phospho-D-gluconate. ATP + 2-Dehydro-3-deoxy-D-gluconate <=> ADP + 2-Dehydro-3-deoxy-6-phospho-D-gluconate (R01541, EC 2.7.1.45). Catalysed by 2-dehydro-3-deoxygluconokinase: kdgK (G2583_4262).
Step 5: 2-Dehydro-3-deoxy-6-phospho-D-gluconate <=> Pyruvate + D-Glyceraldehyde 3-phosphate. 2-Dehydro-3-deoxy-6-phospho-D-gluconate <=> D-Glyceraldehyde 3-phosphate + Pyruvate (R05605, EC 4.1.2.14). Catalysed by 2-dehydro-3-deoxyphosphogluconate aldolase / (4S)-4-hydroxy-2-oxoglutarate aldolase: eda (G2583_2302).

[ADP-LDmanHep biosynthesis, sedoheptulose-7P => ADP-LDmanHep (module M00064, complete in this genome)]
Step 1: Sedoheptulose 7-phosphate <=> D-glycero-beta-D-manno-Heptose 7-phosphate (R05645, EC 5.3.1.28). Catalysed by D-sedoheptulose 7-phosphate isomerase: lpcA (G2583_0258).
Step 2: D-glycero-beta-D-manno-Heptose 7-phosphate <=> D-glycero-beta-D-manno-Heptose 1,7-bisphosphate. ATP + D-glycero-beta-D-manno-Heptose 7-phosphate <=> ADP + D-glycero-beta-D-manno-Heptose 1,7-bisphosphate (R05646, EC 2.7.1.167). Catalysed by D-beta-D-heptose 7-phosphate kinase / D-beta-D-heptose 1-phosphate adenosyltransferase: rfaE (G2583_3776).
Step 3: D-glycero-beta-D-manno-Heptose 1,7-bisphosphate <=> D-glycero-beta-D-manno-Heptose 1-phosphate. D-glycero-beta-D-manno-Heptose 1,7-bisphosphate + H2O <=> D-glycero-beta-D-manno-Heptose 1-phosphate + Orthophosphate (R05647, EC 3.1.3.82). Catalysed by D-glycero-D-manno-heptose 1,7-bisphosphate phosphatase: gmhB (G2583_0204).
Step 4: D-glycero-beta-D-manno-Heptose 1-phosphate <=> ADP-D-glycero-beta-D-manno-heptose. ATP + D-glycero-beta-D-manno-Heptose 1-phosphate <=> Diphosphate + ADP-D-glycero-beta-D-manno-heptose (R05644, EC 2.7.7.70). Catalysed by D-beta-D-heptose 7-phosphate kinase / D-beta-D-heptose 1-phosphate adenosyltransferase: rfaE.
Step 5: ADP-D-glycero-beta-D-manno-heptose <=> ADP-L-glycero-beta-D-manno-heptose (R05176, EC 5.1.3.20). Catalysed by ADP-L-glycero-D-manno-heptose 6-epimerase: rfaD (G2583_4358).

[NAD biosynthesis, aspartate => quinolinate => NAD (module M00115, complete in this genome)]
Step 1: L-Aspartate <=> Iminoaspartate. L-Aspartate + Oxygen <=> Iminoaspartate + Hydrogen peroxide (R00481, EC 1.4.3.16). Catalysed by L-aspartate oxidase: nadB (G2583_3156).
Step 2: Iminoaspartate <=> Quinolinate. Quinolinate + 2 H2O + Orthophosphate <=> Iminoaspartate + Glycerone phosphate (R04292, EC 2.5.1.72). Catalysed by quinolinate synthase: nadA (G2583_0916).
Step 3: Quinolinate <=> Nicotinate D-ribonucleotide. Nicotinate D-ribonucleotide + Diphosphate + CO2 <=> Quinolinate + 5-Phospho-alpha-D-ribose 1-diphosphate (R03348, EC 2.4.2.19). Catalysed by nicotinate-nucleotide pyrophosphorylase (carboxylating): nadC (G2583_0113).
Step 4: Nicotinate D-ribonucleotide <=> Deamino-NAD+. ATP + Nicotinate D-ribonucleotide <=> Diphosphate + Deamino-NAD+ (R03005, EC 2.7.7.1, 2.7.7.18). Catalysed by nicotinate-nucleotide adenylyltransferase: nadD (G2583_0802); HTH-type transcriptional regulator, transcriptional repressor of NAD biosynthesis genes: nadR (G2583_5249).
Step 5: Deamino-NAD+ <=> NAD+. ATP + Deamino-NAD+ + Ammonia <=> AMP + Diphosphate + NAD+ (R00189, EC 6.3.1.5). Catalysed by NAD+ synthase: nadE (G2583_2186).

[Pantothenate biosynthesis, valine/L-aspartate => pantothenate (module M00119, complete in this genome)]
Step 1: L-Valine <=> 3-Methyl-2-oxobutanoic acid. Reaction R01214 (ilvE), as in step 5 of module M00019.
Step 2: 3-Methyl-2-oxobutanoic acid <=> 2-Dehydropantoate. 5,10-Methylenetetrahydrofolate + 3-Methyl-2-oxobutanoic acid + H2O <=> Tetrahydrofolate + 2-Dehydropantoate (R01226, EC 2.1.2.11). Catalysed by 3-methyl-2-oxobutanoate hydroxymethyltransferase: panB (G2583_0138).
Step 3: 2-Dehydropantoate <=> (R)-Pantoate. (R)-Pantoate + NADP+ <=> 2-Dehydropantoate + NADPH + H+ (R02472, EC 1.1.1.169). Catalysed by 2-dehydropantoate 2-reductase: panE (G2583_0537).
Step 4: New starting compound: L-Aspartate <=> beta-Alanine. L-Aspartate <=> beta-Alanine + CO2 (R00489, EC 4.1.1.11, 4.1.1.15). Catalysed by aspartate 1-decarboxylase: panD (G2583_0135); glutamate decarboxylase: gadB (G2583_1856), gadA (G2583_4253).
Step 5: (R)-Pantoate + beta-Alanine <=> Pantothenate. ATP + (R)-Pantoate + beta-Alanine <=> AMP + Diphosphate + Pantothenate (R02473, EC 6.3.2.1). Catalysed by pantoate--beta-alanine ligase: panC (G2583_0137).

[Coenzyme A biosynthesis, pantothenate => CoA (module M00120, complete in this genome)]
Step 1: Pantothenate <=> D-4'-Phosphopantothenate. ATP + Pantothenate <=> ADP + D-4'-Phosphopantothenate (R03018, EC 2.7.1.33). Catalysed by type I pantothenate kinase: coaA (G2583_4789).
Step 2: D-4'-Phosphopantothenate <=> (R)-4'-Phosphopantothenoyl-L-cysteine. CTP + D-4'-Phosphopantothenate + L-Cysteine <=> CMP + Diphosphate + (R)-4'-Phosphopantothenoyl-L-cysteine (R04231, EC 6.3.2.5). Catalysed by phosphopantothenoylcysteine decarboxylase / phosphopantothenate---cysteine ligase: dfp (G2583_4375).
Step 3: (R)-4'-Phosphopantothenoyl-L-cysteine <=> Pantetheine 4'-phosphate. (R)-4'-Phosphopantothenoyl-L-cysteine <=> Pantetheine 4'-phosphate + CO2 (R03269, EC 4.1.1.36). Catalysed by phosphopantothenoylcysteine decarboxylase / phosphopantothenate---cysteine ligase: dfp.
Step 4: Pantetheine 4'-phosphate <=> Dephospho-CoA. ATP + Pantetheine 4'-phosphate <=> Diphosphate + Dephospho-CoA (R03035, EC 2.7.7.3). Catalysed by pantetheine-phosphate adenylyltransferase: coaD (G2583_4370).
Step 5: Dephospho-CoA <=> CoA. ATP + Dephospho-CoA <=> ADP + CoA (R00130, EC 2.7.1.24). Catalysed by dephospho-CoA kinase: coaE (G2583_0107).

[Biotin biosynthesis, pimeloyl-ACP/CoA => biotin (module M00123, complete in this genome)]
Step 1: Pimeloyl-[acyl-carrier protein] <=> 8-Amino-7-oxononanoate. Pimeloyl-[acyl-carrier protein] + L-Alanine <=> 8-Amino-7-oxononanoate + Acyl-carrier protein + CO2 (R10124, EC 2.3.1.47). Catalysed by 8-amino-7-oxononanoate synthase: bioF (G2583_1004), G2583_3704.
Step 2: New starting compound: Pimeloyl-CoA <=> 8-Amino-7-oxononanoate. Pimeloyl-CoA + L-Alanine <=> 8-Amino-7-oxononanoate + CoA + CO2 (R03210, EC 2.3.1.47). Catalysed by 8-amino-7-oxononanoate synthase: bioF, G2583_3704.
Step 3: 8-Amino-7-oxononanoate <=> 7,8-Diaminononanoate. S-Adenosyl-L-methionine + 8-Amino-7-oxononanoate <=> S-Adenosyl-4-methylthio-2-oxobutanoate + 7,8-Diaminononanoate (R03231, EC 2.6.1.62). Catalysed by adenosylmethionine---8-amino-7-oxononanoate aminotransferase: bioA (G2583_1002).
Step 4: 7,8-Diaminononanoate <=> Dethiobiotin. ATP + 7,8-Diaminononanoate + CO2 <=> ADP + Orthophosphate + Dethiobiotin (R03182, EC 6.3.3.3). Catalysed by dethiobiotin synthetase: bioD (G2583_1006), ynfK (G2583_1987).
Step 5: Dethiobiotin <=> Biotin. Dethiobiotin + Sulfur donor + 2 S-Adenosyl-L-methionine + 2 e- + 2 H+ <=> Biotin + 2 L-Methionine + 2 5'-Deoxyadenosine (R01078, EC 2.8.1.6). Catalysed by biotin synthase: bioB (G2583_1003).

[Ascorbate degradation, ascorbate => D-xylulose-5P (module M00550, complete in this genome)]
Step 1: Ascorbate <=> L-Ascorbate 6-phosphate. Protein N(pi)-phospho-L-histidine + Ascorbate <=> Protein histidine + L-Ascorbate 6-phosphate (R07671, EC 2.7.1.194). Catalysed by ascorbate PTS system EIIA or EIIAB component: ulaC (G2583_5022); ascorbate PTS system EIIB component: G2583_1092, ulaB (G2583_5021); ascorbate PTS system EIIC component: ulaA (G2583_1091), ulaA (G2583_5020).
Step 2: L-Ascorbate 6-phosphate <=> 3-Dehydro-L-gulonate 6-phosphate. L-Ascorbate 6-phosphate + H2O <=> 3-Dehydro-L-gulonate 6-phosphate (R07677, EC 3.1.1.-). Catalysed by L-ascorbate 6-phosphate lactonase: ulaG (G2583_5019).
Step 3: 3-Dehydro-L-gulonate 6-phosphate <=> L-Xylulose 5-phosphate. 3-Dehydro-L-gulonate 6-phosphate + H+ <=> L-Xylulose 5-phosphate + CO2 (R07125, EC 4.1.1.85). Catalysed by 3-dehydro-L-gulonate-6-phosphate decarboxylase: ulaD (G2583_5023).
Step 4: L-Xylulose 5-phosphate <=> L-Ribulose 5-phosphate. L-Ribulose 5-phosphate <=> L-Xylulose 5-phosphate (R03244, EC 5.1.3.22). Catalysed by L-ribulose-5-phosphate 3-epimerase: ulaE (G2583_5024).
Step 5: L-Ribulose 5-phosphate <=> D-Xylulose 5-phosphate (R05850, EC 5.1.3.4). Catalysed by L-ribulose-5-phosphate 4-epimerase: araD (G2583_0064), ulaF (G2583_5025).

[Dissimilatory nitrate reduction, nitrate => ammonia (module M00530, complete in this genome)]
Step 1: Nitrate <=> Nitrite. Nitrite + Acceptor + H2O <=> Nitrate + Reduced acceptor (R00798, EC 1.7.99.-). Catalysed by nitrate reductase / nitrite oxidoreductase, alpha subunit: narG (G2583_1497), narZ (G2583_1830); nitrate reductase / nitrite oxidoreductase, beta subunit: narH (G2583_1498), narY (G2583_1829); nitrate reductase gamma subunit: narI (G2583_1500), narV (G2583_1827); nitrate reductase (cytochrome): napA (G2583_2747); nitrate reductase (cytochrome), electron transfer subunit: napB (G2583_2744). Alternatively: Nitrate + Hydroquinone <=> Nitrite + Quinone + H2O (R09497, EC 1.7.5.1). Catalysed by nitrate reductase / nitrite oxidoreductase, alpha subunit: narG, narZ; nitrate reductase / nitrite oxidoreductase, beta subunit: narH, narY; nitrate reductase gamma subunit: narI, narV. Alternatively: 2 Ferrocytochrome + Nitrate <=> 2 Ferricytochrome + Nitrite + H2O (R03071, EC 1.9.6.1). Catalysed by nitrate reductase (cytochrome): napA.
Step 2: Nitrite <=> Ammonia. Ammonia + 3 NAD+ + 2 H2O <=> Nitrite + 3 NADH + 3 H+ (R00787, EC 1.7.1.15). Catalysed by nitrite reductase (NADH) large subunit: nirB (G2583_4071); nitrite reductase (NADH) small subunit: nirD (G2583_4072). Alternatively: Ammonia + 2 H2O + 6 Ferricytochrome c <=> Nitrite + 6 Ferrocytochrome c + 6 H+ (R05712, EC 1.7.2.2). Catalysed by nitrite reductase (cytochrome c-552): nrfA (G2583_4895).

[Galacturonate degradation, bacteria, galacturonate => pyruvate + glyceraldehyde-3P (module M00631, complete in this genome)]
Step 1: D-Galacturonate <=> D-Tagaturonate (R01983, EC 5.3.1.12). Catalysed by glucuronate isomerase: uxaC.
Step 2: D-Tagaturonate <=> D-Altronate. D-Altronate + NAD+ <=> D-Tagaturonate + NADH + H+ (R02555, EC 1.1.1.58). Catalysed by tagaturonate reductase: uxaB (G2583_1886).
Step 3: D-Altronate <=> 2-Dehydro-3-deoxy-D-gluconate. D-Altronate <=> 2-Dehydro-3-deoxy-D-gluconate + H2O (R01540, EC 4.2.1.7). Catalysed by altronate hydrolase: uxaA (G2583_3815).
Step 4: 2-Dehydro-3-deoxy-D-gluconate <=> 2-Dehydro-3-deoxy-6-phospho-D-gluconate. Reaction R01541 (kdgK), as in step 4 of module M00061.
Step 5: 2-Dehydro-3-deoxy-6-phospho-D-gluconate <=> Pyruvate + D-Glyceraldehyde 3-phosphate. Reaction R05605 (eda), as in step 5 of module M00061.

[Arginine succinyltransferase pathway, arginine => glutamate (module M00879, complete in this genome)]
Step 1: L-Arginine <=> N2-Succinyl-L-arginine. Succinyl-CoA + L-Arginine <=> CoA + N2-Succinyl-L-arginine (R00832, EC 2.3.1.109). Catalysed by arginine N-succinyltransferase: astA (G2583_2193).
Step 2: N2-Succinyl-L-arginine <=> N2-Succinyl-L-ornithine. N2-Succinyl-L-arginine + 2 H2O <=> N2-Succinyl-L-ornithine + CO2 + 2 Ammonia (R04189, EC 3.5.3.23). Catalysed by succinylarginine dihydrolase: astB (G2583_2191).
Step 3: N2-Succinyl-L-ornithine <=> N-Succinyl-L-glutamate 5-semialdehyde. N2-Succinyl-L-ornithine + 2-Oxoglutarate <=> N-Succinyl-L-glutamate 5-semialdehyde + L-Glutamate (R04217, EC 2.6.1.81). Catalysed by succinylornithine aminotransferase: astC (G2583_2194).
Step 4: N-Succinyl-L-glutamate 5-semialdehyde <=> N-Succinyl-L-glutamate. N-Succinyl-L-glutamate 5-semialdehyde + NAD+ + H2O <=> N-Succinyl-L-glutamate + NADH + H+ (R05049, EC 1.2.1.71). Catalysed by succinylglutamic semialdehyde dehydrogenase: astD (G2583_2192).
Step 5: N-Succinyl-L-glutamate <=> L-Glutamate. N-Succinyl-L-glutamate + H2O <=> L-Glutamate + Succinate (R00411, EC 3.5.1.96). Catalysed by succinylglutamate desuccinylase: astE (G2583_2190).

[Molybdenum cofactor biosynthesis, GTP => molybdenum cofactor (module M00880, complete in this genome)]
Step 1: GTP <=> (8S)-3',8-Cyclo-7,8-dihydroguanosine 5'-triphosphate. GTP + S-Adenosyl-L-methionine + Reduced acceptor <=> (8S)-3',8-Cyclo-7,8-dihydroguanosine 5'-triphosphate + 5'-Deoxyadenosine + L-Methionine + Acceptor (R09394, EC 4.1.99.22). Catalysed by GTP 3',8-cyclase: moaA (G2583_1009).
Step 2: (8S)-3',8-Cyclo-7,8-dihydroguanosine 5'-triphosphate <=> Precursor Z. (8S)-3',8-Cyclo-7,8-dihydroguanosine 5'-triphosphate + H2O <=> Precursor Z + Diphosphate (R11372, EC 4.6.1.17). Catalysed by cyclic pyranopterin monophosphate synthase: moaC (G2583_1011).
Step 3: Precursor Z <=> Molybdopterin. Precursor Z + 2 Thiocarboxy-[sulfur-carrier protein] <=> Molybdopterin + 2 Sulfur-carrier protein (R09395, EC 2.8.1.12). Catalysed by molybdopterin synthase catalytic subunit: moaE (G2583_1013).
Step 4: Molybdopterin <=> Adenylated molybdopterin. ATP + Molybdopterin <=> Diphosphate + Adenylated molybdopterin (R09726, EC 2.7.7.75). Catalysed by molybdopterin adenylyltransferase: moaB (G2583_1010); molybdopterin adenylyltransferase: mog (G2583_0009).
Step 5: Adenylated molybdopterin <=> Molybdoenzyme molybdenum cofactor. Adenylated molybdopterin + Molybdate <=> Molybdoenzyme molybdenum cofactor + AMP + H2O (R09735, EC 2.10.1.1). Catalysed by molybdopterin molybdotransferase: moeA (G2583_1055).

[Pyrimidine degradation, uracil => 3-hydroxypropanoate (module M00939, complete in this genome)]
Step 1: Uracil <=> (Z)-3-Ureidoacrylate peracid. Uracil + Reduced FMN + Oxygen <=> (Z)-3-Ureidoacrylate peracid + FMN (R09936, EC 1.14.99.46). Catalysed by pyrimidine oxygenase: rutA (G2583_1245); flavin reductase: rutF (G2583_1240).
Step 2: (Z)-3-Ureidoacrylate peracid <=> (Z)-3-Peroxyaminoacrylate. (Z)-3-Ureidoacrylate peracid + H2O <=> (Z)-3-Peroxyaminoacrylate + Carbamate (R09947, EC 3.5.1.110). Catalysed by ureidoacrylate peracid hydrolase: rutB (G2583_1244).
Step 3: (Z)-3-Peroxyaminoacrylate <=> Aminoacrylate (R09982). Catalysed by aminoacrylate peracid reductase: rutC (G2583_1243).
Step 4: Aminoacrylate <=> 3-Oxopropanoate. Aminoacrylate + H2O <=> 3-Oxopropanoate + Ammonia (R09983, EC 3.5.1.-). Catalysed by aminoacrylate hydrolase: rutD (G2583_1242).
Step 5: 3-Oxopropanoate <=> 3-Hydroxypropanoate. 3-Hydroxypropanoate + NADP+ <=> 3-Oxopropanoate + NADPH + H+ (R09289, EC 1.1.1.-). Catalysed by 3-hydroxypropanoate dehydrogenase: rutE (G2583_1241); 3-hydroxy acid dehydrogenase / malonic semialdehyde reductase: ydfG (G2583_1906).

[GABA (gamma-Aminobutyrate) shunt (module M00027, complete in this genome)]
Step 1: L-Glutamate <=> 4-Aminobutanoate. L-Glutamate <=> 4-Aminobutanoate + CO2 (R00261, EC 4.1.1.15). Catalysed by glutamate decarboxylase: gadB, gadA.
